# Cardiolipin Biosynthesis CL(16:0/16:0/16:1(9Z)/18:3(9Z,12Z,15Z)) (SMP0083377, PW084395)

Organism: Caenorhabditis elegans
Category: Metabolic

## Summary
Cardiolipin (CL) is an important component of the inner mitochondrial membrane where it constitutes about 20% of the total lipid composition. It is essential for the optimal function of numerous enzymes that are involved in mitochondrial energy metabolism (Wikipedia). Cardiolipin biosynthesis occurs mainly in the mitochondria, but there also exists an alternative synthesis route for CDP-diacylglycerol that takes place in the endoplasmic reticulum. This second route may supplement this pathway. All membrane-localized enzymes are coloured dark green in the image. First, dihydroxyacetone phosphate (or glycerone phosphate) from glycolysis is used by the cytosolic enzyme glycerol-3-phosphate dehydrogenase [NAD(+)] to synthesize sn-glycerol 3-phosphate. Second, the mitochondrial outer membrane enzyme glycerol-3-phosphate acyltransferase esterifies an acyl-group to the sn-1 position of sn-glycerol 3-phosphate to form 1-acyl-sn-glycerol 3-phosphate (lysophosphatidic acid or LPA). Third, the enzyme 1-acyl-sn-glycerol-3-phosphate acyltransferase converts LPA into phosphatidic acid (PA or 1,2-diacyl-sn-glycerol 3-phosphate) by esterifying an acyl-group to the sn-2 position of the glycerol backbone. PA is then transferred to the inner mitochondrial membrane to continue cardiolipin synthesis. Fourth, magnesium-dependent phosphatidate cytidylyltransferase catalyzes the conversion of PA into CDP-diacylglycerol. Fifth, CDP-diacylglycerol--glycerol-3-phosphate 3-phosphatidyltransferase synthesizes phosphatidylglycerophosphate (PGP). Sixth, phosphatidylglycerophosphatase and protein-tyrosine phosphatase dephosphorylates PGP to form phosphatidylglycerol (PG). Last, cardiolipin synthase catalyzes the synthesis of cardiolipin by transferring a phosphatidyl group from a second CDP-diacylglycerol to PG.

## Proteins
Probable glycerol-3-phosphate dehydrogenase 2 (gpdh-2, P34517); Probable cardiolipin synthase (CMP-forming) (crls-1, O01916); Uncharacterized protein (F13D11.3, Q19388); CDP-diacylglycerol--glycerol-3-phosphate 3-phosphatidyltransferase (pgs-1, Q9BL79); Phosphatidate cytidylyltransferase (cdgs-1, P53439); Putative 1-acyl-sn-glycerol-3-phosphate acyltransferase acl-1 (acl-1, Q93841); Probable glycerol-3-phosphate acyltransferase, mitochondrial (acl-6, Q22949)

## Metabolites
CDP-DG(16:0/16:0); CDP-DG(16:1(9Z)/18:3(9Z,12Z,15Z)); CL(16:0/16:0/16:1(9Z)/18:3(9Z,12Z,15Z)); Coenzyme A; Cytidine monophosphate; Cytidine triphosphate; Dihydroxyacetone phosphate; Glycerol 3-phosphate; Hydrogen Ion; LPA(16:0/0:0); NAD; NADH; PA(16:0/16:0); PG(16:0/16:0); PGP(16:0/16:0); Palmityl-CoA; Phosphate; Pyrophosphate; Water

## Reactions and transport
1. NADH + Dihydroxyacetone phosphate + Hydrogen Ion => NAD + Glycerol 3-phosphate; catalysed by Glycerol-3-phosphate dehydrogenase [NAD(+)], cytoplasmic (gpdh-2)
2. Palmityl-CoA + Glycerol 3-phosphate => Coenzyme A + LPA(16:0/0:0); catalysed by Probable glycerol-3-phosphate acyltransferase, mitochondrial (acl-6)
3. Palmityl-CoA + LPA(16:0/0:0) => Coenzyme A + PA(16:0/16:0); catalysed by Putative 1-acyl-sn-glycerol-3-phosphate acyltransferase acl-1 (acl-1)
4. Transport: PA(16:0/16:0) [Mitochondrial Outer Membrane] => PA(16:0/16:0) [Mitochondrial Inner Membrane]
5. Cytidine triphosphate + PA(16:0/16:0) => Pyrophosphate + CDP-DG(16:0/16:0); catalysed by Phosphatidate cytidylyltransferase (cdgs-1); EC 2.7.7.41
6. Glycerol 3-phosphate + CDP-DG(16:0/16:0) => Cytidine monophosphate + PGP(16:0/16:0); catalysed by CDP-diacylglycerol--glycerol-3-phosphate 3-phosphatidyltransferase (pgs-1); EC 2.7.8.5
7. Water + PGP(16:0/16:0) => PG(16:0/16:0) + Phosphate; catalysed by Uncharacterized protein (F13D11.3)
8. PG(16:0/16:0) + CDP-DG(16:1(9Z)/18:3(9Z,12Z,15Z)) => Cytidine monophosphate + CL(16:0/16:0/16:1(9Z)/18:3(9Z,12Z,15Z)); catalysed by Probable cardiolipin synthase (CMP-forming) (crls-1)

## Linked pathways
Glycolysis via Dihydroxyacetone phosphate